Cardiolipin Biosynthesis CL(12:0/15:0/15:1(11Z)/24:1(11Z)) (SMP0006034, PW006832)

Organism: Saccharomyces cerevisiae
Category: Metabolite Pathway / Metabolic

Summary
The biosynthesis of cardiolipin (CL) begins in the endoplasmic reticulum. Glycerone phosphate interacts with an NADPH resulting in the release of NADP and glycerol 3-phosphate. Glycerol 3-phosphate reacts with glycerol-3-phosphate O-acyltransferase resulting in the release of 1-acyl-sn-glycerol 3-phosphate (lysophosphatidic acid or LysoPA). The resulting compound reacts with an acyl-CoA via lysophosphatidate acyltransferase, resulting in the release of a phosphatidic acid (PA or 1,2-diacyl-sn-glycerol 3-phosphate). Phosphatidic acid is transported to the mitochondrial outer membrane. Once in, it gets transported into the mitochondrial inner membrane. The phosphatidic acid reacts with cytidine triphosphate through a phosphatidate cytidyltransferase resulting in the release of a CDP-diacylglycerol (CDP-DG). The resulting compound reacts with a glycerol 3-phosphate through a CDP-diacylglycerol-glycerol-3-phosphate 3-phosphatidyltransferase resulting in the release of cytidine monophosphate and phosphatidylglycerophosphate (PGP). PGP reacts with phosphatidylglycerophosphatase GEP4 resulting in the release of phosphatidylglycerol (PG). PG reacts with a CDP-DG through a cardiolipin synthase resulting in the release of CL and cytidine monophosphate. Cardiolipin remodelling begins with the removal of an acyl chain to form 1-monolysocardiolipin (1-MLCL) via the lipase Cld1p. This is followed by the enzyme Taz1p transferring an acyl chain from a phospholipid (e.g. phosphatidylcholine) to reform cardiolipin.

Reactions
1. Hydrogen Ion + Glycerone phosphate + NADPH => NADP + Glycerol 3-phosphate
2. (2E)-Hexadecenoyl-CoA + Glycerol 3-phosphate => Coenzyme A + 1-palmitoylglycerol 3-phosphate; catalysed by Glycerol-3-phosphate O-acyltransferase (GPT2, SCT1)
3. Palmityl-CoA + 1-palmitoylglycerol 3-phosphate => Coenzyme A + PA(12:0/15:0); catalysed by oleoyl-CoA: lysophosphatidate acyltransferase (LOA1, ALE1, TGL4, SLC1, TGL5)
4. Transport: PA(12:0/15:0) [Mitochondrial Outer Membrane] => PA(12:0/15:0) [Inner Membrane]; transporter: Ups1/Mdm35p heterodimer (UPS1, MDM35)
5. Transport: PA(12:0/15:0) [Endoplasmic Reticulum] => PA(12:0/15:0) [Mitochondrial Outer Membrane]; transporter: ERMES COMPLEX (MMM1, MDM12, MDM10, MDM34)
6. Cytidine triphosphate + Hydrogen Ion + PA(12:0/15:0) => CDP-DG(12:0/15:0) + Pyrophosphate; catalysed by Phosphatidate cytidylyltransferase (CDS1, TAM41); EC 2.7.7.41
7. CDP-DG(12:0/15:0) + Glycerol 3-phosphate => Cytidine monophosphate + PGP(16:0/16:0) + Hydrogen Ion; catalysed by CDP-diacylglycerol--glycerol-3-phosphate 3-phosphatidyltransferase (PGS1); EC 2.7.8.5
8. Water + PGP(16:0/16:0) => PG(16:0/16:0) + Phosphate; catalysed by Phosphatidylglycerophosphatase GEP4, mitochondrial (GEP4); EC 3.1.3.27
9. PG(16:0/16:0) + CDP-DG(15:1(11Z)/24:1(11Z)) => Cytidine monophosphate + CL(12:0/15:0/15:1(11Z)/24:1(11Z)) + Hydrogen Ion; catalysed by Cardiolipin synthase (CMP-forming) (CRD1); EC 2.7.8.41
10. CL(12:0/15:0/15:1(11Z)/24:1(11Z)) => CL(12:0/15:0/15:1(11Z)/24:1(11Z)) (the change is not specified)
11. CL(12:0/15:0/15:1(11Z)/24:1(11Z)) => 1-MLCL(0:0/16:0/16:0/16:0); catalysed by lipase Cldp1 (CENPK1137D_3078)
12. 1-MLCL(0:0/16:0/16:0/16:0) => 2-MLCL(16:0/16:0/16:0/0:0)
13. 2-MLCL(16:0/16:0/16:0/0:0) => 2-MLCL(16:0/16:0/16:0/0:0) (the change is not specified)
14. 2-MLCL(16:0/16:0/16:0/0:0) => CL(12:0/15:0/15:1(11Z)/24:1(11Z)); catalysed by transacylase Taz1p (CENPK1137D_1833)

Proteins
Glycerol-3-phosphate O-acyltransferase 2 (GPT2, P36148); Glycerol-3-phosphate O-acyltransferase 1 (SCT1, P32784); acyl-CoA:lyso-phospholipid acyltransferase (ALE1, Q08548); Probable 1-acyl-sn-glycerol-3-phosphate acyltransferase (SLC1, P33333); Lipase 4 (TGL4, P36165); Lysophosphatidic acid:oleoyl-CoA acyltransferase 1 (LOA1, Q06508); Lipase 5 (TGL5, Q12043); CDP-diacylglycerol--glycerol-3-phosphate 3-phosphatidyltransferase (PGS1, P25578); Phosphatidate cytidylyltransferase, mitochondrial (TAM41, P53230); Phosphatidylglycerophosphatase GEP4, mitochondrial (GEP4, P38812); Protein UPS1, mitochondrial (UPS1, Q05776); Mitochondrial distribution and morphology protein 34 (MDM34, P53083); Phosphatidate cytidylyltransferase (CDS1, P38221); Mitochondrial distribution and morphology protein 35 (MDM35, O60200); Maintenance of mitochondrial morphology protein 1 (MMM1, P41800); Mitochondrial distribution and morphology protein 10 (MDM10, P18409); Mitochondrial distribution and morphology protein 12 (MDM12, Q92328); Cardiolipin synthase (CMP-forming) (CRD1, Q07560); lipase Cldp1 (CENPK1137D_3078, N1P9W4); transacylase Taz1p (CENPK1137D_1833, N1NWI7)

Metabolites
(2E)-Hexadecenoyl-CoA; 1-MLCL(0:0/16:0/16:0/16:0); 1-palmitoylglycerol 3-phosphate; 2-MLCL(16:0/16:0/16:0/0:0); CDP-DG(12:0/15:0); CDP-DG(15:1(11Z)/24:1(11Z)); CL(12:0/15:0/15:1(11Z)/24:1(11Z)); Coenzyme A; Cytidine monophosphate; Cytidine triphosphate; Glycerol 3-phosphate; Glycerone phosphate; Hydrogen Ion; NADP; NADPH; PA(12:0/15:0); PG(16:0/16:0); PGP(16:0/16:0); Palmityl-CoA; Phosphate; Pyrophosphate; Water

References
PMID 8196651, PMID 7961476, PMID 15210723, PMID 7476212, PMID 8789261, PMID 9169874, PMID 11544256, PMID 8196765, PMID 24374639, PMID 7608137, PMID 1332308, PMID 8972579, PMID 8203164